Skeletal Muscle ['T1(81429)'] (ACabbia/tissueModels-distance): beta-Alanine metabolism
Organism: an organism or community that the file does not name
9 reactions and 18 genes.
The model file names no subsystems; reactions are grouped by the subsystem or pathway that their identifiers have in BiGG, VMH, KEGG or MetaCyc, so a group may be only a fragment of its pathway.

reaction | equation | compartment | EC | gene rule | PMID
3-Aminopropanoate:2-oxoglutarate aminotransferase (m) | 2-oxoglutarate(2-) + beta-alanine <-> L-glutamate(1-) + 3-oxopropanoate | mitochondrion | 2.6.1.19, 2.6.1.55 | HGNC:23 | -
Propenoyl-CoA hydrolase (m) | H2O + acryloyl-CoA(4-) -> 3-hydroxypropanoyl-CoA(4-) | mitochondrion | 4.2.1.116, 4.2.1.17 | HGNC:3151 or HGNC:3247 or (HGNC:4801 and HGNC:4803) or HGNC:890 | -
3-hydroxyisobutyryl-CoA hydrolase beta-Alanine metabolism / Propanoate metabolism EC:3.1.2.4 | 3-hydroxypropanoyl-CoA(4-) + H2O -> 3-hydroxypropionate + coenzyme A(4-) + H+ | mitochondrion | 3.1.2.4 | HGNC:4908 | -
Spermidine:(acceptor) oxidoreductase | H2O + dioxygen + spermidine(3+) -> trimethylenediaminium + 4-ammoniobutanal + hydrogen peroxide | cytoplasm | - | - | -
1,3-Diaminopropane:oxygen oxidoreductase (deaminating) | trimethylenediaminium + H2O + dioxygen -> 3-aminopropanal + hydrogen peroxide + ammonium | cytoplasm | - | HGNC:549 or HGNC:550 or HGNC:80 | -
beta-Aminopropion aldehyde:NAD+ oxidoreductase | 3-aminopropanal + H2O + NAD(1-) -> beta-alanine + 2 H+ + NADH(2-) | cytoplasm | - | HGNC:15472 or HGNC:402 or HGNC:403 or HGNC:412 or HGNC:877 | -
L-Histidine:beta-alanine ligase (AMP-forming) Alanine and aspartate metabolism / Histidine metabolism / beta-Alanine metabolism EC:6.3.2.11 | beta-alanine + ATP(4-) + L-histidine -> AMP(2-) + carnosine + H+ + diphosphate(3-) | cytoplasm | - | HGNC:29268 | -
Nalpha-(beta-alanyl)-L-histidine hydrolase IR | carnosine + H2O -> beta-alanine + L-histidine | cytoplasm | - | HGNC:20675 or HGNC:24437 | -
alpha-Aminobutyryl histidine hydrolase Urea cycle and metabolism of amino groups EC:3.4.13.3 | Homocarnosine + H2O -> gamma-aminobutyric acid + L-histidine | cytoplasm | 3.4.13.18, 3.4.13.20, 3.4.13.3 | - | -

Genes: HGNC:549, HGNC:550, HGNC:80, HGNC:23, HGNC:15472, HGNC:402, HGNC:403, HGNC:412, HGNC:877, HGNC:20675, HGNC:24437, HGNC:3151, HGNC:3247, HGNC:4801, HGNC:4803, HGNC:890, HGNC:29268, HGNC:4908